One subsystem of GCA_003315195.1 (dienerlab/2026_strain_course), a genome-scale metabolic model of an organism or community that the file does not name: 5 reactions and 1 gene.

1. alpha-D-Glucose 1-phosphate 1,6-phosphomutase, EC 5.4.2.2
   Glucose-1-phosphate ⇌ D-glucose-6-phosphate  (cytosol)
   Genes: QNRV01000005_1_27

2. D-Ribose 1,5-phosphomutase, EC 5.4.2.2
   Ribose 1-phosphate ⇌ ribose-5-phosphate  (cytosol)
   Genes: QNRV01000005_1_27

3. alpha-D-Hexose 1-phosphate 1,6-phosphomutase, EC 5.4.2.2
   alpha-D-Hexose 1-phosphate ⇌ alpha-D-Hexose 6-phosphate  (cytosol)
   Genes: QNRV01000005_1_27

4. alpha-D-glucose 1,6-phosphomutase, EC 5.4.2.2
   Glucose-1-phosphate ⇌ beta-D-Glucose 6-phosphate  (cytosol)
   Genes: QNRV01000005_1_27

5. D-Ribose 1,5-phosphomutase, EC 5.4.2.2
   Ribose 1-phosphate ⇌ alpha-D-Ribose 5-phosphate  (cytosol)
   Genes: QNRV01000005_1_27

Subsystem: glycogen biosynthesis I (from ADP-D-Glucose)